AGORA 1.03 Granulicatella adiacens ATCC 49175, a genome-scale metabolic model of Granulicatella adiacens ATCC 49175: subsystems with one or two reactions

1. 4-oxalocrotonate tautomerase
   2-Hydroxymuconate <-> 4-Oxalocrotonate  (cytosol)
   Genes: g.2710.peg.1691
Subsystem: Benzoate degradation

1. 3, 4-Dihydroxyphenylethyleneglycol:NAD+ Oxidoreductase, EC 1.1.1.1
   3,4-Dihydroxymandelaldehyde + proton + Nicotinamide adenine dinucleotide - reduced <-> 3,4-Dihydroxyphenylethyleneglycol + Nicotinamide adenine dinucleotide  (cytosol)
   Genes: g.2710.peg.1292
2. Tyrosine Transaminase, EC 2.6.1.1, 2.6.1.5, 2.6.1.57
   2-Oxoglutarate + L-tyrosine <-> 3-(4-hydroxyphenyl)pyruvate + L-glutamate(1-)  (cytosol)
   Genes: g.2710.peg.1795 or g.2710.peg.1769 or g.2710.peg.727
Subsystem: Tyrosine metabolism

1. Aminobutyraldehyde Dehydrogenase, EC 1.2.1.-, 1.2.1.19, 1.2.1.3
   4-Aminobutanal + Water + Nicotinamide adenine dinucleotide -> 4-Aminobutanoate + 2 proton + Nicotinamide adenine dinucleotide - reduced  (cytosol)
   Genes: g.2710.peg.782
Subsystem: beta-Alanine metabolism

1. Acetyl Coenzyme A C-Acetyltransferase, EC 2.3.1.9
   2 Acetyl-CoA <-> Acetoacetyl-CoA + Coenzyme A  (cytosol)
   Genes: g.2710.peg.262 or g.2710.peg.262
Subsystem: Tryptophan metabolism

1. acyl-CoA dehydrogenase (butanoyl-CoA), EC 1.3.1.44, 1.3.1.9, 1.3.99.2
   crotonoyl-CoA(4-) + proton + Nicotinamide adenine dinucleotide - reduced <-> Butanoyl-CoA + Nicotinamide adenine dinucleotide  (cytosol)
   Genes: g.2710.peg.527
Subsystem: Butanoate metabolism

1. L-ascorbate 6-phosphate lactonase, EC 3.1.1, 3.1.1.-
   L-ascorbate-6-phosphate + Water -> 3-keto-L-gulonate-6-phosphate + proton  (cytosol)
   Genes: g.2710.peg.1034
Subsystem: Ascorbate and aldarate metabolism

1. biotin-carboxyl-carrier-protein:carbon-dioxide ligase (ADP-forming)
   Holocarboxylase (biotin covalent bound to Lys residue of apoC) + ATP + Bicarbonate -> ADP + Carboxybiotin-carboxyl-carrier protein + proton + hydrogenphosphate  (cytosol)
   Genes: g.2710.peg.1298 and g.2710.peg.606 and unknown gene and g.2710.peg.1403
Subsystem: Biotin metabolism

1. chorismate mutase, EC 5.4.99.5
   chorismate -> Prephenate  (cytosol)
   Genes: 638301.3.peg.955
2. L-arogenate:2-oxoglutarate aminotransferase
   L-Arogenate + Oxaloacetate <-> L-aspartate(1-) + Prephenate  (cytosol)
   Genes: 638301.3.peg.1351 or 638301.3.peg.79 or 638301.3.peg.886
Subsystem: Phenylalanine metabolism

1. Coproporphyrinogen Oxidase (O2 Required), EC 1.3.3.3
   Coproporphyrinogen III + 2 proton + O2 -> 2 carbon dioxide + 2 Water + Protoporphyrinogen IX  (cytosol)
   Genes: g.2710.peg.1390
Subsystem: Heme synthesis

1. 6, 7-Dihydropteridine Reductase, EC 1.5.1.34
   6,7-dihydrobiopterin + proton + Nicotinamide adenine dinucleotide - reduced -> Nicotinamide adenine dinucleotide + 5,6,7,8-tetrahydrobiopterin  (cytosol)
   Genes: g.2710.peg.1523
2. NADPH:6, 7-Dihydropteridine Oxidoreductase Ec:1.5.1.34
   6,7-dihydrobiopterin + proton + Nicotinamide adenine dinucleotide phosphate - reduced -> Nicotinamide adenine dinucleotide phosphate + 5,6,7,8-tetrahydrobiopterin  (cytosol)
   Genes: g.2710.peg.1523
Subsystem: Tetrahydrobiopterin metabolism

1. L-Glutamate 5-Semialdehyde Dehydratase (Spontaneous)
   L-Glutamate 5-semialdehyde -> 1-Pyrroline-5-carboxylate + Water + proton  (cytosol)
   Genes: unknown gene
Subsystem: Urea cycle

1. Glucosyltransferase IV, reversible
   hydrogenphosphate + Sucrose <-> D-Fructose + D-Glucose 1-phosphate  (cytosol)
   Genes: g.2710.peg.41
2. 3-deoxy-manno-octulosonate cytidylyltransferase, EC 2.7.7.38
   CTP + 3-Deoxy-D-manno-2-octulosonate -> CMP-3-deoxy-D-manno-octulosonate + Diphosphate  (cytosol)
   Genes: g.2710.peg.1062
Subsystem: Lipopolysaccharide biosynthesis

1. glutamate racemase, EC 5.1.1.3
   D-Glutamate <-> L-glutamate(1-)  (cytosol)
   Genes: 638301.3.peg.1085
2. Glutamine Synthetase, EC 6.3.1.2
   ATP + L-glutamate(1-) + Ammonium -> ADP + L-glutamine + proton + hydrogenphosphate  (cytosol)
   Genes: 638301.3.peg.687
Subsystem: Glutamate metabolism

1. Glutamyl-tRNA synthetase, EC 6.1.1, 6.1.1.17, 6.1.1.24
   ATP + L-glutamate(1-) + tRNA (Glu) -> AMP + L-Glutamyl-tRNA(Glu) + Diphosphate  (cytosol)
   Genes: g.2710.peg.739
Subsystem: tRNA Charging

1. Carboxylic Acid Dissociation
   carbon dioxide + Water <-> proton + Bicarbonate  (cytosol)
2. Inorganic Triphosphatase, EC 3.6.1.25
   Water + triphosphate(5-) -> proton + hydrogenphosphate + Diphosphate  (cytosol)
Subsystem: Miscellaneous

1. isochorismatase, EC 3.3.2.1
   Water + Isochorismate -> 2,3-Dihydro-2,3-dihydroxybenzoate + pyruvate  (cytosol)
   Genes: g.2710.peg.129
Subsystem: Biosynthesis of siderophore group nonribosomal peptides

1. Nforglu[c] amidohydrolase, EC 3.5.1.68
   Water + N-Formyl-L-glutamate <-> Formate + L-glutamate(1-)  (cytosol)
   Genes: g.2710.peg.349
Subsystem: Histidine metabolism

1. nitrate reductase NADPH
   proton + Nicotinamide adenine dinucleotide phosphate - reduced + Nitrate -> Water + Nicotinamide adenine dinucleotide phosphate + Nitrite  (cytosol)
   Genes: g.2710.peg.1374
Subsystem: Nitrogen metabolism

1. Oxaloacetate Decarboxylase, EC 1.1.1.38, 1.1.1.40, 4.1.1.3
   proton + Oxaloacetate -> carbon dioxide + pyruvate  (cytosol)
   Genes: g.2710.peg.361 or (g.2710.peg.463 or g.2710.peg.327) or (g.2710.peg.121 or g.2710.peg.897) or g.2710.peg.642
2. ATP:(R)-Glycerate 3-Phosphotransferase Ec:2.7.1.31
   ATP + D-glycerate -> 3-Phospho-D-glycerate + ADP + proton  (cytosol)
   Genes: g.2710.peg.210
Subsystem: Unassigned

1. Inorganic Diphosphatase, EC 3.6.1.1
   Water + Diphosphate -> proton + 2 hydrogenphosphate  (cytosol)
   Genes: g.2710.peg.1183
Subsystem: Oxidative phosphorylation

1. raffinose hydrolyzing enzyme, EC 3.2.1.26
   Water + Raffinose -> D-Fructose + Melibiose  (cytosol)
   Genes: g.2710.peg.335
2. sucrose hydrolyzing enzyme, EC 2.4.1.10, 2.4.1.4, 2.4.1.9
   Water + Sucrose -> D-Fructose + D-glucose  (cytosol)
   Genes: g.2710.peg.1719
Subsystem: Plant polysaccharide degradation

1. Retinol Dehydrogenase (All-Trans), EC 1.1.1.1, 1.1.1.105
   Nicotinamide adenine dinucleotide + All-trans-Retinol <-> proton + Nicotinamide adenine dinucleotide - reduced + All-trans-Retinal  (cytosol)
   Genes: g.2710.peg.1292
Subsystem: Vitamin A metabolism

1. RE1944, EC 2.7.7.63, 6.3.1.20
   ATP + Lipoate <-> lipoyl-AMP(1-) + Diphosphate  (cytosol)
   Genes: g.2710.peg.168 or g.2710.peg.360 or g.2710.peg.533
Subsystem: Lipoate metabolism

1. Se-Adenosylselenohomocysteine Hydrolase, EC 3.3.1.1
   Water + Se-Adenosylselenohomocysteine -> Adenosine + Selenohomocysteine  (cytosol)
   Genes: g.2710.peg.129
Subsystem: Selenoamino acid metabolism

1. Superoxide Dismutase, EC 1.15.1.1
   2 proton + 2 superoxide -> Hydrogen peroxide + O2  (cytosol)
   Genes: g.2710.peg.723
2. hydrogen peroxide reductase (thioredoxin), EC 1.11.1.15, 1.11.1.16
   Hydrogen peroxide + Reduced thioredoxin -> 2 Water + Oxidized thioredoxin  (cytosol)
   Genes: g.2710.peg.316
Subsystem: ROS detoxification

1. Steryl-Sulfatase, EC 3.1.6.2
   3beta-hydroxyandrost-5-en-17-one 3-sulfate(1-) + Water -> 3beta-hydroxyandrost-5-en-17-one + proton + sulfate  (cytosol)
   Genes: g.2710.peg.684
Subsystem: Steroid metabolism

1. Peptide-methionine thioredoxin-disulfide S-oxidoreductase
   Water + Peptide-L-methionine + Oxidized thioredoxin <-> Peptide-L-methionine (R)-S-oxide + Reduced thioredoxin  (cytosol)
   Genes: g.2710.peg.1799 or g.2710.peg.1750
Subsystem: Others

1. Thioredoxin reductase (EC 1.8.1.9)
   proton + Nicotinamide adenine dinucleotide phosphate - reduced + Oxidized thioredoxin <-> Nicotinamide adenine dinucleotide phosphate + Reduced thioredoxin  (cytosol)
   Genes: g.2710.peg.884 or g.2710.peg.398
2. Thiosulfate thiol sulfurtransferase
   2 Reduced glutathione + thiosulfate(2-) <-> Oxidized glutathione + Hydrogen sulfide + Sulfite  (cytosol)
   Genes: g.2710.peg.1147 or g.2710.peg.1110
Subsystem: Sulfur metabolism

1. ATP:Pantothenate 4-Phosphotransferase, EC 2.7.1.33
   N-[(R)-pantothenoyl]-L-cysteinate + ATP <-> N-((R)-4-Phosphopantothenoyl)-L-cysteine + ADP + proton  (cytosol)
   Genes: g.2710.peg.610
Subsystem: CoA catabolism

1. Alcohol Dehydrogenase Bile Acid Biosynthesis
   Nicotinamide adenine dinucleotide + 5beta-cholestane-3alpha,7alpha,26-triol <-> proton + Nicotinamide adenine dinucleotide - reduced + 3alpha,7alpha-dihydroxy-5beta-cholestan-26-al  (cytosol)
   Genes: g.2710.peg.1292
Subsystem: Bile acid synthesis